One subsystem of SRR9205533.asm1 (Gibbons-Lab/2021_microbiome_course_data), a genome-scale metabolic model of an organism or community that the file does not name: 13 reactions and 9 genes.
The model file names no subsystems; reactions are grouped by the subsystem or pathway that their identifiers have in BiGG, VMH, KEGG or MetaCyc, so a group may be only a fragment of its pathway.

1. Acetyl-CoA C-acyltransferase (hexanoyl-CoA) (r), EC 2.3.1.9
   Acetyl-CoA + Hexanoyl-CoA (n-C6:0CoA) <-> 3-Oxooctanoyl-CoA + CoA  (cytosol)
   MetaNetX MNXR95197

2. Acetyl-CoA carboxylase, EC 6.4.1.2
   Acetyl-CoA + ATP + Bicarbonate -> ADP + H+ + Malonyl CoA + Phosphate  (cytosol)
   Genes: k141_40_102 or k141_40_104 or k141_40_39 or (k141_40_102 and k141_55_326)
   Rhea 11308, 11309; KEGG R00742; MetaNetX MNXR95219

3. Malonyl-CoA-ACP transacylase, EC 2.3.1.-, 2.3.1.0, 2.3.1.39, 2.3.1.85, 2.3.1.86
   Acyl carrier protein + Malonyl CoA <-> CoA + Malonyl-[acyl-carrier protein]  (cytosol)
   Genes: k141_38_2 or (k141_25_21 and k141_38_2)
   KEGG R01626; MetaNetX MNXR101421

4. Acyl-CoA dehydrogenase (hexanoyl-CoA), EC 1.3.99.3
   FAD + Hexanoyl-CoA (n-C6:0CoA) <-> FADH2 + Trans-Hex-2-enoyl-CoA  (cytosol)
   Genes: k141_40_154
   MetaNetX MNXR95303

5. Acyl-CoA dehydrogenase (octanoyl-CoA), EC 1.3.3.6, 1.3.8.7, 1.3.8.8, 1.3.99.-, 1.3.99.3
   FAD + Octanoyl-CoA (n-C8:0CoA) <-> FADH2 + Trans-Oct-2-enoyl-CoA  (cytosol)
   Genes: k141_40_154
   Rhea 30943, 30944; KEGG R03777; MetaNetX MNXR95304

6. Acyl-CoA dehydrogenase (decanoyl-CoA), EC 1.3.99.3
   Decanoyl-CoA (n-C10:0CoA) + FAD <-> Trans-Dec-2-enoyl-CoA + FADH2  (cytosol)
   Genes: k141_40_154
   MetaNetX MNXR95298

7. Acyl-CoA dehydrogenase (dodecanoyl-CoA), EC 1.3.3.6, 1.3.8.7, 1.3.8.8, 1.3.99.-, 1.3.99.3
   Dodecanoyl-CoA (n-C12:0CoA) + FAD <-> Trans-Dodec-2-enoyl-CoA + FADH2  (cytosol)
   Genes: k141_40_154
   Rhea 31039, 31040; KEGG R03857; MetaNetX MNXR95299

8. Acyl-CoA dehydrogenase (tetradecanoyl-CoA), EC 1.3.3.6, 1.3.8.7, 1.3.8.8, 1.3.8.9, 1.3.99.-, 1.3.99.3
   FAD + Tetradecanoyl-CoA (n-C14:0CoA) <-> FADH2 + Trans-Tetradec-2-enoyl-CoA  (cytosol)
   Genes: k141_40_154
   Rhea 28358, 28359; KEGG R03990; MetaNetX MNXR95300

9. 3-cis-2-trans-enoyl-CoA isomerase, EC 5.3.3.8
   Tetradecenoyl-CoA (n-C14:1CoA) <-> Trans-Tetradec-2-enoyl-CoA  (cytosol)
   MetaNetX MNXR96940

10. Acyl-CoA dehydrogenase (hexadecanoyl-CoA), EC 1.3.3.6, 1.3.8.7, 1.3.8.8, 1.3.8.9, 1.3.99.-, 1.3.99.3
   FAD + Palmitoyl-CoA (n-C16:0CoA) <-> FADH2 + Trans-Hexadec-2-enoyl-CoA  (cytosol)
   Genes: k141_40_154
   Rhea 30747, 30748; KEGG R01279; MetaNetX MNXR95301

11. Acyl-CoA dehydrogenase (octadecanoyl-CoA)
   FAD + Stearoyl-CoA (n-C18:0CoA) <-> FADH2 + Trans-Octadec-2-enoyl-CoA  (cytosol)
   Genes: k141_40_154
   Rhea 40843, 40844; MetaNetX MNXR95317

12. Acyl-CoA dehydrogenase (butanoyl-CoA), EC 1.3.3.6, 1.3.8.1, 1.3.8.7, 1.3.99.-, 1.3.99.3
   Butanoyl-CoA + FAD -> Crotonoyl-CoA + FADH2  (cytosol)
   Genes: k141_40_154
   Rhea 24004, 24005; KEGG R01175; MetaNetX MNXR95302

13. Acyl-CoA dehydrogenase (butanoyl-CoA)
   Crotonoyl-CoA + FADH2 -> Butanoyl-CoA + FAD  (cytosol)
   Genes: k141_40_154 or k141_40_155 or k141_40_156

Genes: k141_40_102, k141_40_104, k141_40_39, k141_55_326, k141_40_154, k141_40_155, k141_40_156, k141_38_2, k141_25_21

Subsystem: Membrane Lipid Metabolism